NT5045 (franciscozorrilla/melanie_screen_GEMs): Murein Biosynthesis
Organism: an organism or community that the file does not name
10 reactions and 3 genes.
The model file names no subsystems; reactions are grouped by the subsystem or pathway that their identifiers have in BiGG, VMH, KEGG or MetaCyc, so a group may be only a fragment of its pathway.

1. Murein D,D-carboxypeptidase (murein5p3p) (periplasm) (MDDCP5pp), EC 3.4.16.4
   H2O + Two linked disacharide pentapeptide and tripeptide murein units (uncrosslinked, middle of chain) -> D-Alanine + Two linked disacharide tetrapeptide and tripeptide murein units (uncrosslinked, middle of chain)  (periplasm)
   Genes: NZ_NNSR01000074_1_16

2. Murein polymerizing transglycosylase (MPTG)
   2 Undecaprenyl-diphospho-N-acetylmuramoyl-(N-acetylglucosamine)-L-ala-D-glu-meso-2,6-diaminopimeloyl-D-ala-D-ala [cytosol] -> 2 H+ [cytosol] + 2 Undecaprenyl diphosphate [cytosol] + Two linked disacharide pentapeptide murein units (uncrosslinked, middle of chain) [periplasm]
   Genes: NZ_NNSR01000039_1_19

3. Murein crosslinking transpeptidase 1A:(A2pm->D-ala) (periplasm) (MCTP1App)
   Two linked disacharide pentapeptide murein units (uncrosslinked, middle of chain) -> D-Alanine + Two disacharide linked murein units, pentapeptide crosslinked tetrapeptide (A2pm->D-ala) (middle of chain)  (periplasm)
   Genes: NZ_NNSR01000016_1_55

4. Murein D,D-carboxypeptidase (murein5px4p) (periplasm) (MDDCP1pp), EC 3.4.16.4
   H2O + Two disacharide linked murein units, pentapeptide crosslinked tetrapeptide (A2pm->D-ala) (middle of chain) -> D-Alanine + Two disacharide linked murein units, tetrapeptide corsslinked tetrapeptide (A2pm->D-ala) (middle of chain)  (periplasm)
   Genes: NZ_NNSR01000074_1_16

5. Murein crosslinking transpeptidase 1B:(A2pm->A2pm) (periplasm) (MCTP1Bpp)
   Two linked disacharide pentapeptide murein units (uncrosslinked, middle of chain) -> D-Alanyl-D-alanine + Two disacharide linked murein units, pentapeptide corsslinked tripeptide (A2pm->A2pm) (middle of chain)  (periplasm)
   Genes: NZ_NNSR01000016_1_55

6. Murein D,D-carboxypeptidase (murein5p5p) (periplasm) (MDDCP3pp), EC 3.4.16.4
   H2O + Two linked disacharide pentapeptide murein units (uncrosslinked, middle of chain) -> D-Alanine + Two linked disacharide pentapeptide and tetrapeptide murein units (uncrosslinked, middle of chain)  (periplasm)
   Genes: NZ_NNSR01000074_1_16

7. Murein D,D-carboxypeptidase (murein5p4p) (periplasm) (MDDCP4pp), EC 3.4.16.4
   H2O + Two linked disacharide pentapeptide and tetrapeptide murein units (uncrosslinked, middle of chain) -> D-Alanine + Two linked disacharide tetrapeptide murein units (uncrosslinked, middle of chain)  (periplasm)
   Genes: NZ_NNSR01000074_1_16

8. Murein polymerizing transglycosylase 2 (three linked units) (MPTG2)
   Undecaprenyl-diphospho-N-acetylmuramoyl-(N-acetylglucosamine)-L-ala-D-glu-meso-2,6-diaminopimeloyl-D-ala-D-ala [cytosol] + Two linked disacharide pentapeptide murein units (uncrosslinked, middle of chain) [periplasm] -> H+ [cytosol] + Undecaprenyl diphosphate [cytosol] + Three linked disacharide pentapeptide murein units (uncrosslinked, middle of chain) [periplasm]

9. Murein crosslinking transpeptidase 1A:(A2pm->D-ala) (periplasm) (MCTP2App)
   Three linked disacharide pentapeptide murein units (uncrosslinked, middle of chain) -> 2 D-Alanine + Three disacharide linked murein units (pentapeptide crosslinked tetrapeptide (A2pm->D-ala) tetrapeptide corsslinked tetrapeptide (A2pm->D-ala)) (middle of chain)  (periplasm)
   Genes: NZ_NNSR01000016_1_55

10. Murein D,D-carboxypeptidase (murein5px4px4p) (periplasm) (MDDCP2pp), EC 3.4.16.4
   H2O + Three disacharide linked murein units (pentapeptide crosslinked tetrapeptide (A2pm->D-ala) tetrapeptide corsslinked tetrapeptide (A2pm->D-ala)) (middle of chain) -> D-Alanine + Three disacharide linked murein units (tetrapeptide crosslinked tetrapeptide (A2pm->D-ala) & tetrapeptide corsslinked tetrapeptide (A2pm->D-ala)) (middle of chain)  (periplasm)
   Genes: NZ_NNSR01000074_1_16